Cardiolipin Biosynthesis CL(a-13:0/a-15:0/i-12:0/i-22:0) (SMP0044091, PW044995)

Organism: Homo sapiens
Category: Disease

Steps
1. NADH + Dihydroxyacetone phosphate + Hydrogen Ion => NAD + Glycerol 3-phosphate; enzyme: Glycerol-3-phosphate dehydrogenase [NAD(+)], cytoplasmic (GPD1)
2. Anteisotridecanoyl-CoA + Glycerol 3-phosphate => Coenzyme A + LPA(a-13:0/0:0); enzyme: Glycerol-3-phosphate acyltransferase 1, mitochondrial (GPAM)
3. Anteisopentadecanoyl-CoA + LPA(a-13:0/0:0) => Coenzyme A + PA(a-13:0/a-15:0); enzyme: 1-acyl-sn-glycerol-3-phosphate acyltransferase epsilon (AGPAT5)
4. Cytidine triphosphate + PA(a-13:0/a-15:0) => CDP-DG(a-13:0/a-15:0) + Pyrophosphate; enzyme: Phosphatidate cytidylyltransferase 2 (CDS2); EC 2.7.7.41
5. CDP-DG(a-13:0/a-15:0) + Glycerol 3-phosphate => Cytidine monophosphate + PGP(a-13:0/a-15:0); enzyme: CDP-diacylglycerol--glycerol-3-phosphate 3-phosphatidyltransferase, mitochondrial (PGS1); EC 2.7.8.5
6. Water + PGP(a-13:0/a-15:0) => PG(a-13:0/a-15:0) + Phosphate; enzyme: Phosphatidylglycerophosphatase and protein-tyrosine phosphatase 1 (PTPMT1)
7. PG(a-13:0/a-15:0) + CDP-DG(i-12:0/i-22:0) => Cytidine monophosphate + CL(a-13:0/a-15:0/i-12:0/i-22:0); enzyme: Cardiolipin synthase (CRLS1)

Linked pathways
Glycolysis via Dihydroxyacetone phosphate

Proteins
Phosphatidate cytidylyltransferase 2 (CDS2, O95674); Cardiolipin synthase (CRLS1, Q9UJA2); CDP-diacylglycerol--glycerol-3-phosphate 3-phosphatidyltransferase, mitochondrial (PGS1, Q32NB8); Glycerol-3-phosphate acyltransferase 1, mitochondrial (GPAM, Q9HCL2); Glycerol-3-phosphate dehydrogenase [NAD(+)], cytoplasmic (GPD1, P21695); Phosphatidylglycerophosphatase and protein-tyrosine phosphatase 1 (PTPMT1, Q8WUK0); 1-acyl-sn-glycerol-3-phosphate acyltransferase epsilon (AGPAT5, Q9NUQ2)

Metabolites
Anteisopentadecanoyl-CoA; Anteisotridecanoyl-CoA; CDP-DG(a-13:0/a-15:0); CDP-DG(i-12:0/i-22:0); CL(a-13:0/a-15:0/i-12:0/i-22:0); Coenzyme A; Cytidine monophosphate; Cytidine triphosphate; Dihydroxyacetone phosphate; Glycerol 3-phosphate; Hydrogen Ion; LPA(a-13:0/0:0); NAD; NADH; PA(a-13:0/a-15:0); PG(a-13:0/a-15:0); PGP(a-13:0/a-15:0); Phosphate; Pyrophosphate; Water

Summary
Cardiolipin (CL) is an important component of the inner mitochondrial membrane where it constitutes about 20% of the total lipid composition. It is essential for the optimal function of numerous enzymes that are involved in mitochondrial energy metabolism. (Wikipedia) Cardiolipin biosynthesis occurs mainly in the mitochondria, but there also exists an alternative synthesis route for CDP-diacylglycerol that takes place in the endoplasmic reticulum. This second route may supplement this pathway. All membrane-localized enzymes are coloured dark green in the image. First, dihydroxyacetone phosphate (or glycerone phosphate) from glycolysis is used by the cytosolic enzyme glycerol-3-phosphate dehydrogenase [NAD(+)] to synthesize sn-glycerol 3-phosphate. Second, the mitochondrial outer membrane enzyme glycerol-3-phosphate acyltransferase esterifies an acyl-group to the sn-1 position of sn-glycerol 3-phosphate to form 1-acyl-sn-glycerol 3-phosphate (lysophosphatidic acid or LPA). Third, the enzyme 1-acyl-sn-glycerol-3-phosphate acyltransferase converts LPA into phosphatidic acid (PA or 1,2-diacyl-sn-glycerol 3-phosphate) by esterifying an acyl-group to the sn-2 position of the glycerol backbone. PA is then transferred to the inner mitochondrial membrane to continue cardiolipin synthesis. Fourth, magnesium-dependent phosphatidate cytidylyltransferase catalyzes the conversion of PA into CDP-diacylglycerol. Fifth, CDP-diacylglycerol--glycerol-3-phosphate 3-phosphatidyltransferase synthesizes phosphatidylglycerophosphate (PGP). Sixth, phosphatidylglycerophosphatase and protein-tyrosine phosphatase dephosphorylates PGP to form phosphatidylglycerol (PG). Last, cardiolipin synthase catalyzes the synthesis of cardiolipin by transferring a phosphatidyl group from a second CDP-diacylglycerol to PG. It requires a divalent metal cation cofactor. Newly synthesized cardiolipins undergo remodeling, a process carried out by the enzyme tafazzin. A mutated tafazzin gene disrupts this post-synthetic remodeling and causes Barth syndrome (BTHS), an X-linked human disease (PMID: 16973164). BTHS patients seem to lack acyl specificity and consequently, many potential cardiolipin species can exist (PMID: 16226238).

References
PMID 16678169, PMID 21173190, PMID 22409430, PMID 18238778, PMID 16460752, PMID 24549054, PMID 7772607, PMID 14702039, PMID 17974005